chitin derivatives degradation in an organism or community that the file does not name
Subsystem of filtered-Reactions.tbl (DriesClose/Validation-PaRMMoSaHN), a genome-scale metabolic model of an organism or community that the file does not name. It holds 7 reactions and 4 genes.

reaction | equation | compartment | EC | gene rule | PMID
rxn00892_c0: ATP:N-acetyl-D-glucosamine 6-phosphotransferase | ATP + N-Acetyl-D-glucosamine -> H+ + ADP + N-Acetyl-D-glucosamine 6-phosphate | cytosol | 2.7.1.59 | MAHDIM_11645 | -
rxn01484_c0: N-Acetyl-D-glucosamine-6-phosphate amidohydrolase | H2O + N-Acetyl-D-glucosamine 6-phosphate -> Acetate + D-Glucosamine phosphate | cytosol | 3.5.1.25, 3.5.1.80 | MAHDIM_07595 | -
rxn03504_c0: N-Acetyl-D-galactosamine 6-phosphate amidohydrolase | H2O + N-Acetyl-D-galactosamine 6-phosphate <-> Acetate + D-Galactosamine 6-phosphate | cytosol | 3.5.1.25, 3.5.1.80 | MAHDIM_07595 | -
rxn00552_c0: D-glucosamine-6-phosphate aminohydrolase (ketol isomerizing) | H2O + D-Glucosamine phosphate -> NH3 + D-fructose-6-phosphate | cytosol | 3.5.99.6, 5.3.1.10 | MAHDIM_08535 | -
rxn15061_c0: D-glucosamine-6-phosphate aminohydrolase (ketol isomerizing) | H2O + D-Glucosamine phosphate -> NH3 + 6-O-phosphonato-beta-D-fructofuranose | cytosol | 3.5.99.6, 5.3.1.10 | MAHDIM_08535 | -
rxn01505_c0: N-Acetyl-D-glucosamine 1-phosphate 1,6-phosphomutase | N-Acetyl-D-glucosamine 6-phosphate <-> N-Acetyl-D-glucosamine1-phosphate | cytosol | 5.4.2.3, 2.7.5.2 | MAHDIM_02760 | -
rxn15155_c0: ATP:N-acetyl-D-glucosamine 6-phosphotransferase | ATP + N-Acetyl-beta-D-glucosamine -> H+ + ADP + N-Acetyl-D-glucosamine 6-phosphate | cytosol | 2.7.1.59 | MAHDIM_11645 | -

Genes: MAHDIM_08535, MAHDIM_11645, MAHDIM_07595, MAHDIM_02760